Pathway: Metabolic pathways - Lethenteron reissneri (Far Eastern brook lamprey) (part 7 of 11)
KEGG pathway lrj01100
Organism: Lethenteron reissneri (Far Eastern brook lamprey) (Eukaryotes > Animals > other Vertebrates > Jawless fishes)
Genes are placed on KEGG's reference pathway by orthology. The organism may not use every step.

[Further reactions]
- Pyruvate <=> L-Cysteine. L-Cysteine + H2O <=> Hydrogen sulfide + Pyruvate + Ammonia (R00782, EC 4.4.1.1). Catalysed by cystathionine gamma-lyase: 133346339, 133361634.
- L-Cystine <=> Thiocysteine. L-Cystine + H2O <=> Pyruvate + Ammonia + Thiocysteine (R02408, EC 4.4.1.1). Catalysed by cystathionine gamma-lyase: 133346339, 133361634.
- L-Cysteate <=> 3-Sulfopyruvate. L-Cysteate + 2-Oxoglutarate <=> 3-Sulfopyruvate + L-Glutamate (R02433, EC 2.6.1.1). Catalysed by aspartate aminotransferase, cytoplasmic: 133340548; aspartate aminotransferase, mitochondrial: GOT2.
- Pyruvate <=> Mercaptopyruvate. Mercaptopyruvate + Thioredoxin <=> Hydrogen sulfide + Pyruvate + Thioredoxin disulfide (R03105, EC 2.8.1.2). Catalysed by thiosulfate/3-mercaptopyruvate sulfurtransferase: MPST (133345153).
- Mercaptopyruvate <=> L-Cysteine. L-Cysteine + 2-Oxoglutarate <=> Mercaptopyruvate + L-Glutamate (R00895, EC 2.6.1.3). Catalysed by cysteine transaminase: 133341868, 133350546.
- 3-Sulfinylpyruvate <=> 3-Sulfino-L-alanine. 3-Sulfino-L-alanine + 2-Oxoglutarate <=> 3-Sulfinylpyruvate + L-Glutamate (R02619, EC 2.6.1.1). Catalysed by aspartate aminotransferase, cytoplasmic: 133340548; aspartate aminotransferase, mitochondrial: GOT2.
- 3-Sulfino-L-alanine <=> L-Cysteine. L-Cysteine + Oxygen <=> 3-Sulfino-L-alanine (R00893, EC 1.13.11.20). Catalysed by cysteine dioxygenase: CDO1 (133343842).
- L-Cysteine + [Enzyme]-cysteine <=> [Enzyme]-S-sulfanylcysteine. [Enzyme]-cysteine + L-Cysteine <=> [Enzyme]-S-sulfanylcysteine + L-Alanine (R07460, EC 2.8.1.7). Catalysed by cysteine desulfurase: NFS1 (133350819).
- 3-Sulfino-L-alanine <=> Hypotaurine. 3-Sulfino-L-alanine <=> Hypotaurine + CO2 (R02466, EC 4.1.1.15, 4.1.1.29). Catalysed by glutamate decarboxylase: GAD1; sulfinoalanine decarboxylase / aspartate 1-decarboxylase: GADL1.
- Taurine <=> L-Cysteate. L-Cysteate <=> Taurine + CO2 (R01682, EC 4.1.1.15, 4.1.1.29). Catalysed by glutamate decarboxylase: GAD1; sulfinoalanine decarboxylase / aspartate 1-decarboxylase: GADL1.
- Mercaptopyruvate <=> L-Cysteine. L-Cysteine + 2-Oxoglutarate <=> Mercaptopyruvate + Glutamate (R00896, EC 2.6.1.1). Catalysed by aspartate aminotransferase, cytoplasmic: 133340548; aspartate aminotransferase, mitochondrial: GOT2.
- Phosphoenolpyruvate <=> Pyruvate. Nucleoside triphosphate + Pyruvate <=> NDP + Phosphoenolpyruvate (R02320, EC 2.7.1.40). Catalysed by pyruvate kinase: 133350044, 133355134, 133355248.
- 2-Oxoglutarate <=> Succinyl-CoA. 2-Oxoglutarate + CoA + NAD+ <=> Succinyl-CoA + CO2 + NADH + H+ (R08549, EC 1.2.1.105). Catalysed by 2-oxoglutarate dehydrogenase E1 component: 133341899; dihydrolipoyl dehydrogenase: DLD; 2-oxoglutarate dehydrogenase E2 component (dihydrolipoamide succinyltransferase): DLST.
- D-Glutamate <=> D-Glutamine. D-Glutamine + H2O <=> D-Glutamate + Ammonia (R01579, EC 3.5.1.2). Catalysed by glutaminase: 133344589, 133345388, 133357153.
- D-Glutamate <=> 5-Oxo-D-proline. D-Glutamate <=> 5-Oxo-D-proline + H2O (R01583, EC 4.2.1.48). Catalysed by D-glutamate cyclase: DGLUCY (133352751).
- trans,trans-Farnesyl diphosphate <=> Squalene. 2 trans,trans-Farnesyl diphosphate + NADPH + H+ <=> Squalene + 2 Diphosphate + NADP+ (R06223, EC 2.5.1.21). Catalysed by farnesyl-diphosphate farnesyltransferase: FDFT1.
- Lanosterol <=> 4,4-Dimethyl-5alpha-cholesta-8,14,24-trien-3beta-ol. Lanosterol + 6 Reduced ferredoxin + 6 H+ + 3 Oxygen <=> 4,4-Dimethyl-5alpha-cholesta-8,14,24-trien-3beta-ol + Formate + 6 Oxidized ferredoxin + 4 H2O (R12323, EC 1.14.15.36). Catalysed by sterol 14alpha-demethylase: 133345021.
- Zymosterol <=> 5alpha-Cholesta-7,24-dien-3beta-ol (R04804, EC 5.3.3.5). Catalysed by cholestenol Delta-isomerase: 133355485, 133355590.
- Desmosterol <=> Cholesterol. Cholesterol + NADP+ <=> Desmosterol + H+ + NADPH (R01457, EC 1.3.1.72). Catalysed by Delta24-sterol reductase: DHCR24.
- 7-Dehydrodesmosterol <=> 7-Dehydrocholesterol. 7-Dehydrodesmosterol + NADPH + H+ <=> 7-Dehydrocholesterol + NADP+ (R07507, EC 1.3.1.72). Catalysed by Delta24-sterol reductase: DHCR24.
- Lathosterol <=> 5alpha-Cholesta-7,24-dien-3beta-ol. Lathosterol + NADP+ <=> 5alpha-Cholesta-7,24-dien-3beta-ol + NADPH + H+ (R05703, EC 1.3.1.72). Catalysed by Delta24-sterol reductase: DHCR24.
- 2-Methylpropanoyl-CoA <=> 2-Methylprop-2-enoyl-CoA. 2-Methylpropanoyl-CoA + Acceptor <=> 2-Methylprop-2-enoyl-CoA + Reduced acceptor (R02661, EC 1.3.8.1, 1.3.8.5, 1.3.8.7, 1.3.99.-). Catalysed by butyryl-CoA dehydrogenase: ACADS; acyl-CoA dehydrogenase: ACADM; short-chain 2-methylacyl-CoA dehydrogenase: ACADSB; isobutyryl-CoA dehydrogenase: ACAD8 (133342002).
- 2-Methylprop-2-enoyl-CoA <=> (S)-3-Hydroxyisobutyryl-CoA. 2-Methylprop-2-enoyl-CoA + H2O <=> (S)-3-Hydroxyisobutyryl-CoA (R04224, EC 4.2.1.17). Catalysed by enoyl-CoA hydratase: ECHS1; enoyl-CoA hydratase / long-chain 3-hydroxyacyl-CoA dehydrogenase: HADHA.
- (S)-3-Hydroxyisobutyryl-CoA <=> (S)-3-Hydroxyisobutyrate. (S)-3-Hydroxyisobutyryl-CoA + H2O <=> CoA + (S)-3-Hydroxyisobutyrate (R05064, EC 3.1.2.4). Catalysed by 3-hydroxyisobutyryl-CoA hydrolase: HIBCH.
- (S)-3-Hydroxyisobutyrate <=> (S)-Methylmalonate semialdehyde. (S)-3-Hydroxyisobutyrate + NAD+ <=> (S)-Methylmalonate semialdehyde + NADH + H+ (R05066, EC 1.1.1.31). Catalysed by 3-hydroxyisobutyrate dehydrogenase: HIBADH (133360424).
- (S)-Methylmalonate semialdehyde <=> Propanoyl-CoA. (S)-Methylmalonate semialdehyde + CoA + NAD+ <=> Propanoyl-CoA + CO2 + NADH + H+ (R00935, EC 1.2.1.27). Catalysed by malonate-semialdehyde dehydrogenase (acetylating) / methylmalonate-semialdehyde dehydrogenase: ALDH6A1.
- (S)-Methylmalonate semialdehyde <=> Methylmalonate. (S)-Methylmalonate semialdehyde + NAD+ + H2O <=> Methylmalonate + NADH + H+ (R03869, EC 1.2.1.3). Catalysed by aldehyde dehydrogenase (NAD+): ALDH16A1, 133348531; aldehyde dehydrogenase family 9 member A1: ALDH9A1; aldehyde dehydrogenase family 7 member A1: ALDH7A1.
- (S)-Methylmalonate semialdehyde <=> L-3-Aminoisobutanoate. L-3-Aminoisobutanoate + 2-Oxoglutarate <=> (S)-Methylmalonate semialdehyde + L-Glutamate (R04188, EC 2.6.1.22). Catalysed by 4-aminobutyrate aminotransferase / (S)-3-amino-2-methylpropionate transaminase: ABAT.
- (9Z,12Z,15Z)-Octadecatrienoic acid <=> Phosphatidylcholine. Phosphatidylcholine + H2O <=> 1-Acyl-sn-glycero-3-phosphocholine + (9Z,12Z,15Z)-Octadecatrienoic acid (R07859, EC 3.1.1.4). Catalysed by secretory phospholipase A2: PLA2G12B (133350557), 133351140, 133351160, 133351187, 133351217, 133351218, 133351219, 133351235, 133351281, 133354393, 133354396; phospholipase B1, membrane-associated: PLB1 (133347022), 133356238; cytosolic phospholipase A2: PLA2G4A (133341684), PLA2G4F (133345565); calcium-independent phospholipase A2: 133357902, 133357909, PLA2G6 (133358664); HRAS-like suppressor 3: 133359867, 133359930.
- Phosphatidylcholine <=> Phosphatidate. Phosphatidylcholine + H2O <=> Phosphatidate + Choline (R01310, EC 3.1.4.4). Catalysed by phospholipase D1/2: 133353958, 133357641; phospholipase D3/4: 133341266, 133342290.
- Phosphatidylcholine <=> Phosphatidylserine. Phosphatidylcholine + L-Serine <=> Phosphatidylserine + Choline (R07377). Catalysed by phosphatidylserine synthase 1: PTDSS1 (133340861).
- (9Z,12Z,15Z)-Octadecatrienoic acid <=> Phosphatidylcholine. Phosphatidylcholine + H2O <=> 2-Acyl-sn-glycero-3-phosphocholine + (9Z,12Z,15Z)-Octadecatrienoic acid (R07860, EC 3.1.1.32). Catalysed by HRAS-like suppressor 3: 133359867, 133359930.
- Phenylpyruvate <=> 2-Hydroxyphenylacetate. Phenylpyruvate + Oxygen <=> 2-Hydroxyphenylacetate + CO2 (R01372, EC 1.13.11.27). Catalysed by 4-hydroxyphenylpyruvate dioxygenase: HPD.
- Phenylpyruvate <=> 2-Hydroxy-3-phenylpropenoate (R01378, EC 5.3.2.1). Catalysed by phenylpyruvate tautomerase: MIF (133348333).
- 3-Fumarylpyruvate <=> Fumarate + Pyruvate. 3-Fumarylpyruvate + H2O <=> Fumarate + Pyruvate (R01085, EC 3.7.1.5). Catalysed by acylpyruvate hydrolase: FAHD1 (133343294).
- L-Phenylalanine <=> Phenethylamine. L-Phenylalanine <=> Phenethylamine + CO2 (R00699, EC 4.1.1.28). Catalysed by aromatic-L-amino-acid/L-tryptophan decarboxylase: 133341636, 133341665.
- L-Tyrosine + 3,4-Dihydroxy-L-phenylalanine <=> Dopaquinone. 3,4-Dihydroxy-L-phenylalanine + L-Tyrosine + Oxygen <=> Dopaquinone + 3,4-Dihydroxy-L-phenylalanine + H2O (R02078, EC 1.14.18.1). Catalysed by tyrosinase: TYR.
- 3-(4-Hydroxyphenyl)pyruvate <=> 2-Hydroxy-3-(4-hydroxyphenyl)propenoate (R03342, EC 5.3.2.1). Catalysed by phenylpyruvate tautomerase: MIF.
- cis-Aconitate <=> Itaconate. cis-Aconitate <=> Itaconate + CO2 (R02243, EC 4.1.1.6). Catalysed by aconitate decarboxylase: 133349957, ACOD1 (133350135).
- Citrate <=> beta-Citryl-L-glutamate. ATP + Citrate + L-Glutamate <=> ADP + Orthophosphate + beta-Citryl-L-glutamate (R10677, EC 6.3.1.17). Catalysed by beta-citrylglutamate/N-acetylaspartylglutamate synthase: 133345229.
- 3-Phospho-D-glyceroyl phosphate <=> 2,3-Bisphospho-D-glycerate (R01662, EC 5.4.2.4). Catalysed by bisphosphoglycerate/phosphoglycerate mutase: BPGM.
- 2,3-Bisphospho-D-glycerate <=> 3-Phospho-D-glycerate. 2,3-Bisphospho-D-glycerate + Protein histidine <=> 3-Phospho-D-glycerate + Protein N(tau)-phospho-L-histidine (R01516, EC 5.4.2.11). Catalysed by bisphosphoglycerate/phosphoglycerate mutase: BPGM.
- 2,3-Bisphospho-D-glycerate <=> 2-Phospho-D-glycerate. 2,3-Bisphospho-D-glycerate + H2O <=> 2-Phospho-D-glycerate + Orthophosphate (R09532, EC 3.1.3.80). Catalysed by multiple inositol-polyphosphate phosphatase / 2,3-bisphosphoglycerate 3-phosphatase: MINPP1 (133354562).
- D-Ribulose 5-phosphate <=> D-Ribulose. ATP + D-Ribulose <=> ADP + D-Ribulose 5-phosphate (R01526, EC 2.7.1.47). Catalysed by D-ribulokinase: FGGY (133350896).
- GTP <=> GMP. GTP + H2O <=> GMP + Diphosphate (R00426, EC 3.6.1.9). Catalysed by ectonucleotide pyrophosphatase/phosphodiesterase family member 1/3: 133347668.
- GMP <=> GDP. GDP + H2O <=> GMP + Orthophosphate (R00328, EC 3.6.1.5, 3.6.1.6). Catalysed by apyrase: 133343349, 133345504; ectonucleoside triphosphate diphosphohydrolase 5/6: ENTPD5 (133347133); ectonucleoside triphosphate diphosphohydrolase 4: ENTPD4 (133345446).
- GDP <=> GTP. GTP + H2O <=> GDP + Orthophosphate (R00335, EC 3.6.1.5). Catalysed by apyrase: 133343349, 133345504.
- Guanosine 3'-diphosphate 5'-triphosphate <=> Guanosine 3',5'-bis(diphosphate). Guanosine 3'-diphosphate 5'-triphosphate + H2O <=> Guanosine 3',5'-bis(diphosphate) + Orthophosphate (R03409, EC 3.6.1.11). Catalysed by exopolyphosphatase: PRUNE1 (133346799).
- GDP <=> GTP. GTP + Pyruvate <=> GDP + Phosphoenolpyruvate (R00430, EC 2.7.1.40). Catalysed by pyruvate kinase: 133350044, 133355134, 133355248.
- GTP <=> 3',5'-Cyclic GMP. GTP <=> 3',5'-Cyclic GMP + Diphosphate (R00434, EC 4.6.1.1, 4.6.1.2). Catalysed by adenylate cyclase 1: 133344717, 133345152; adenylate cyclase 2: 133340218, ADCY2 (133350806); adenylate cyclase 3: ADCY3 (133344528), 133353274; adenylate cyclase 5: 133349742; adenylate cyclase 8: ADCY8 (133349154); adenylate cyclase 9: ADCY9 (133340728); guanylate cyclase soluble subunit alpha: 133350055; guanylate cyclase soluble subunit beta: 133357539, GUCY1B1 (133357690); heat-stable enterotoxin receptor: 133340989, 133347587; guanylate cyclase 2F: 133340790, 133341892, 133353813; atrial natriuretic peptide receptor 1: 133339701, 133339705, 133343711, 133346447, 133355005, 133355253; atrial natriuretic peptide receptor 2: 133350435; guanylate cyclase 2G: 133350607.
- 3',5'-Cyclic GMP <=> GMP. 3',5'-Cyclic GMP + H2O <=> GMP (R01234, EC 3.1.4.17, 3.1.4.35). Catalysed by dual 3',5'-cyclic-AMP and -GMP phosphodiesterase 11: PDE11A (133344954); calcium/calmodulin-dependent 3',5'-cyclic nucleotide phosphodiesterase: 133344663, 133345236, 133345902; cone cGMP-specific 3',5'-cyclic phosphodiesterase subunit alpha': 133345593; retinal rod rhodopsin-sensitive cGMP 3',5'-cyclic phosphodiesterase subunit delta: PDE6D (133352330); retinal rod rhodopsin-sensitive cGMP 3',5'-cyclic phosphodiesterase subunit gamma: 133358750; retinal cone rhodopsin-sensitive cGMP 3',5'-cyclic phosphodiesterase subunit gamma: 133340677; high affinity cGMP-specific 3',5'-cyclic phosphodiesterase 9: PDE9A (133347790), 133352414; cGMP-specific 3',5'-cyclic phosphodiesterase: PDE5A (133350744); cGMP-dependent 3',5'-cyclic phosphodiesterase: PDE2A (133342957); cAMP and cAMP-inhibited cGMP 3',5'-cyclic phosphodiesterase 10: PDE10A (133352445); cGMP-inhibited 3',5'-cyclic phosphodiesterase A: 133360384.
- Guanine <=> GMP. GMP + Diphosphate <=> Guanine + 5-Phospho-alpha-D-ribose 1-diphosphate (R01229, EC 2.4.2.8). Catalysed by hypoxanthine phosphoribosyltransferase: 133358389, 133358390.
- Xanthine <=> Xanthosine 5'-phosphate. Xanthosine 5'-phosphate + Diphosphate <=> Xanthine + 5-Phospho-alpha-D-ribose 1-diphosphate (R02142, EC 2.4.2.8). Catalysed by hypoxanthine phosphoribosyltransferase: 133358389, 133358390.
- Xanthosine 5'-phosphate <=> Xanthosine. Xanthosine 5'-phosphate + H2O <=> Xanthosine + Orthophosphate (R02719, EC 3.1.3.5). Catalysed by 5'-nucleotidase: 133341508, 133343363, 133345517, 133347196.
- Xanthosine <=> Xanthine. Xanthosine + Orthophosphate <=> Xanthine + alpha-D-Ribose 1-phosphate (R02297, EC 2.4.2.1). Catalysed by purine-nucleoside phosphorylase: 133339556, 133363038, 133363058.
- 1,7-Dimethylxanthine <=> 1,7-Dimethyluric acid. 1,7-Dimethylxanthine + Oxygen + H2O <=> 1,7-Dimethyluric acid + Hydrogen peroxide (R07977, EC 1.17.3.2). Catalysed by xanthine dehydrogenase/oxidase: 133341217, XDH, 133355247.
- Deoxyguanosine <=> dGMP. ATP + Deoxyguanosine <=> ADP + dGMP (R01967, EC 2.7.1.113). Catalysed by deoxycitidine/deoxyadenosine/deoxyguanosine kinase: 133341806, DCK (133354381).
- Deoxyguanosine <=> dGMP. dGMP + H2O <=> Deoxyguanosine + Orthophosphate (R01968, EC 3.1.3.5, 3.1.3.89). Catalysed by 5'-nucleotidase: 133341508, 133343363, 133345517, 133347196; 5'-deoxynucleotidase: HDDC2 (133341832).
- Deoxyguanosine <=> Guanine. Deoxyguanosine + Orthophosphate <=> Guanine + 2-Deoxy-D-ribose 1-phosphate (R01969, EC 2.4.2.1). Catalysed by purine-nucleoside phosphorylase: 133339556, 133363038, 133363058.
- Dihydrofolate <=> Folate. Dihydrofolate + NAD+ <=> Folate + NADH + H+ (R02235, EC 1.5.1.3). Catalysed by dihydrofolate reductase: DHFR.
- Folate <=> Tetrahydrofolate. Tetrahydrofolate + 2 NAD+ <=> Folate + 2 NADH + 2 H+ (R00937, EC 1.5.1.3). Catalysed by dihydrofolate reductase: DHFR.
- Tetrahydrofolate <=> 10-Formyltetrahydrofolate. 10-Formyltetrahydrofolate + NADP+ + H2O <=> Tetrahydrofolate + CO2 + NADPH + H+ (R00941, EC 1.5.1.6). Catalysed by formyltetrahydrofolate dehydrogenase: 133349522, 133349574, 133355424.
- Tetrahydrofolate <=> Folinic acid. Folinic acid + L-Glutamate <=> Tetrahydrofolate + N-Formyl-L-glutamate (R03189, EC 2.1.2.5). Catalysed by glutamate formiminotransferase / formiminotetrahydrofolate cyclodeaminase: FTCD.
- Folinic acid <=> 5,10-Methenyltetrahydrofolate. ATP + Folinic acid + H+ <=> ADP + Orthophosphate + 5,10-Methenyltetrahydrofolate (R02301, EC 6.3.3.2). Catalysed by 5-formyltetrahydrofolate cyclo-ligase: MTHFS (133349869).
- 5,10-Methenyltetrahydrofolate <=> 5-Formiminotetrahydrofolate. 5-Formiminotetrahydrofolate + H+ <=> 5,10-Methenyltetrahydrofolate + Ammonia (R02302, EC 4.3.1.4). Catalysed by glutamate formiminotransferase / formiminotetrahydrofolate cyclodeaminase: FTCD.
- Tetrahydrofolate <=> 10-Formyltetrahydrofolate. L-Methionyl-tRNA + 10-Formyltetrahydrofolate <=> Tetrahydrofolate + N-Formylmethionyl-tRNA (R03940, EC 2.1.2.9). Catalysed by methionyl-tRNA formyltransferase: MTFMT (133346601).
- Folate <=> Tetrahydrofolate. Tetrahydrofolate + 2 NADP+ <=> Folate + 2 NADPH + 2 H+ (R00940, EC 1.5.1.3). Catalysed by dihydrofolate reductase: DHFR.
- Dihydrofolate <=> Folate. Dihydrofolate + NADP+ <=> Folate + NADPH + H+ (R02236, EC 1.5.1.3). Catalysed by dihydrofolate reductase: DHFR.
- Methanethiol <=> Hydrogen sulfide. Methanethiol + Oxygen + H2O <=> Hydrogen sulfide + Formaldehyde + Hydrogen peroxide (R01851, EC 1.8.3.4). Catalysed by methanethiol oxidase: SELENBP1 (133354134).
- Thiosulfate <=> Sulfite. Thiosulfate + Cyanide ion <=> Sulfite + Thiocyanate (R01931, EC 2.8.1.1). Catalysed by thiosulfate/3-mercaptopyruvate sulfurtransferase: MPST.
- ADP <=> AMP. ADP + H2O <=> AMP + Orthophosphate (R00122, EC 3.6.1.5). Catalysed by apyrase: 133343349, 133345504.
- Adenosine <=> Adenine. Adenosine + Orthophosphate <=> Adenine + alpha-D-Ribose 1-phosphate (R01561, EC 2.4.2.1). Catalysed by purine-nucleoside phosphorylase: 133339556, 133363038, 133363058; purine-nucleoside/S-methyl-5'-thioadenosine phosphorylase / adenosine deaminase: LACC1.
- AMP <=> Adenine. AMP + Diphosphate <=> Adenine + 5-Phospho-alpha-D-ribose 1-diphosphate (R00190, EC 2.4.2.7). Catalysed by adenine phosphoribosyltransferase: APRT (133340146).
- P1,P4-Bis(5'-adenosyl)tetraphosphate <=> ATP. P1,P4-Bis(5'-adenosyl)tetraphosphate + H2O <=> ATP + AMP (R00184, EC 3.6.1.17). Catalysed by bis(5'-nucleosidyl)-tetraphosphatase: NUDT2 (133350682).
- ATP <=> AMP. ATP + H2O <=> AMP + Diphosphate (R00087, EC 3.6.1.9). Catalysed by ectonucleotide pyrophosphatase/phosphodiesterase family member 1/3: 133347668.
- ATP <=> 3',5'-Cyclic AMP. ATP <=> 3',5'-Cyclic AMP + Diphosphate (R00089, EC 4.6.1.1). Catalysed by adenylate cyclase 1: 133344717, 133345152; adenylate cyclase 2: 133340218, ADCY2; adenylate cyclase 3: ADCY3, 133353274; adenylate cyclase 5: 133349742; adenylate cyclase 8: ADCY8; adenylate cyclase 9: ADCY9.
- 3',5'-Cyclic AMP <=> AMP. 3',5'-Cyclic AMP + H2O <=> AMP (R00191, EC 3.1.4.17, 3.1.4.53). Catalysed by cAMP-specific phosphodiesterase 4: 133348822, 133351955, 133355593; dual 3',5'-cyclic-AMP and -GMP phosphodiesterase 11: PDE11A; calcium/calmodulin-dependent 3',5'-cyclic nucleotide phosphodiesterase: 133344663, 133345236, 133345902; cGMP-dependent 3',5'-cyclic phosphodiesterase: PDE2A; high affinity cAMP-specific 3',5'-cyclic phosphodiesterase 7: 133353041; high affinity cAMP-specific and IBMX-insensitive 3',5'-cyclic phosphodiesterase 8: 133338953, PDE8B (133346801), 133346802; cAMP and cAMP-inhibited cGMP 3',5'-cyclic phosphodiesterase 10: PDE10A; cGMP-inhibited 3',5'-cyclic phosphodiesterase A: 133360384.
- dATP <=> dADP. dATP + Pyruvate <=> dADP + Phosphoenolpyruvate (R01138, EC 2.7.1.40). Catalysed by pyruvate kinase: 133350044, 133355134, 133355248.
- dADP <=> dAMP. ATP + dAMP <=> ADP + dADP (R01547, EC 2.7.4.3). Catalysed by adenylate kinase: AK1, 133345011, AK7, AK2, 133354675, 133360160, 133360161; adenylate kinase: AK6; adenylate/nucleoside-diphosphate kinase: AK9.
- dAMP <=> Deoxyadenosine. dAMP + H2O <=> Deoxyadenosine + Orthophosphate (R02088, EC 3.1.3.5, 3.1.3.89). Catalysed by 5'-nucleotidase: 133341508, 133343363, 133345517, 133347196; 5'-deoxynucleotidase: HDDC2.
- Deoxyadenosine <=> Deoxyinosine. Deoxyadenosine + H2O <=> Deoxyinosine + Ammonia (R02556, EC 3.5.4.4). Catalysed by adenosine deaminase: ADA; adenosine deaminase CECR1: ADA2.
- Deoxyadenosine <=> Adenine. Deoxyadenosine + Orthophosphate <=> Adenine + 2-Deoxy-D-ribose 1-phosphate (R02557, EC 2.4.2.1). Catalysed by purine-nucleoside phosphorylase: 133339556, 133363038, 133363058.
- dAMP <=> Deoxyadenosine. ATP + Deoxyadenosine <=> ADP + dAMP (R02089, EC 2.7.1.76). Catalysed by deoxycitidine/deoxyadenosine/deoxyguanosine kinase: 133341806, DCK.
- Sulfite <=> Sulfate. Sulfite + Oxygen + H2O <=> Sulfate + Hydrogen peroxide (R00533, EC 1.8.3.1). Catalysed by sulfite oxidase: SUOX (133345889).
- Hydrogen sulfide <=> S-Sulfanylglutathione. Hydrogen sulfide + Glutathione + Quinone <=> S-Sulfanylglutathione + Hydroquinone (R11929, EC 1.8.5.8). Catalysed by eukaryotic sulfide quinone oxidoreductase: SQOR (133354075).
- S-Sulfanylglutathione <=> Sulfite. S-Sulfanylglutathione + Oxygen + H2O <=> Glutathione + Sulfite (R08678, EC 1.13.11.18). Catalysed by sulfur dioxygenase: ETHE1 (133342030).
- Cob(I)yrinate a,c diamide <=> Adenosyl cobyrinate a,c diamide. Cob(I)yrinate a,c diamide + ATP <=> Adenosyl cobyrinate a,c diamide + Triphosphate (R05220, EC 2.5.1.17). Catalysed by cob(I)alamin adenosyltransferase: MMAB.
- 1-(5'-Phosphoribosyl)-5-amino-4-imidazolecarboxamide <=> 5-Amino-4-imidazolecarboxyamide. 1-(5'-Phosphoribosyl)-5-amino-4-imidazolecarboxamide + Diphosphate <=> 5-Amino-4-imidazolecarboxyamide + 5-Phospho-alpha-D-ribose 1-diphosphate (R04378, EC 2.4.2.7). Catalysed by adenine phosphoribosyltransferase: APRT.
- Hypoxanthine <=> Deoxyinosine. Deoxyinosine + Orthophosphate <=> Hypoxanthine + 2-Deoxy-D-ribose 1-phosphate (R02748, EC 2.4.2.1). Catalysed by purine-nucleoside phosphorylase: 133339556, 133363038, 133363058.
- IMP <=> Hypoxanthine. IMP + Diphosphate <=> Hypoxanthine + 5-Phospho-alpha-D-ribose 1-diphosphate (R01132, EC 2.4.2.8). Catalysed by hypoxanthine phosphoribosyltransferase: 133358389, 133358390.
- IMP <=> GMP. IMP + Ammonia + NADP+ <=> GMP + NADPH + H+ (R01134, EC 1.7.1.7). Catalysed by GMP reductase: 133340135, 133350879.
- Dimethylallyl diphosphate <=> tRNA containing 6-isopentenyladenosine. Dimethylallyl diphosphate + tRNA adenine <=> Diphosphate + tRNA containing 6-isopentenyladenosine (R01122, EC 2.5.1.75). Catalysed by tRNA dimethylallyltransferase: TRIT1 (133353382).
- 3-Methyl-2-oxobutanoic acid <=> [Dihydrolipoyllysine-residue (2-methylpropanoyl)transferase] S-(2-methylpropanoyl)dihydrolipoyllysine. 3-Methyl-2-oxobutanoic acid + Enzyme N6-(lipoyl)lysine <=> [Dihydrolipoyllysine-residue (2-methylpropanoyl)transferase] S-(2-methylpropanoyl)dihydrolipoyllysine + CO2 (R01701, EC 1.2.4.4). Catalysed by 2-oxoisovalerate dehydrogenase E1 component subunit alpha: BCKDHA; 2-oxoisovalerate dehydrogenase E1 component subunit beta: BCKDHB.
- 2-Oxobutanoate <=> 2-(alpha-Hydroxypropyl)thiamine diphosphate. 2-Oxobutanoate + Thiamin diphosphate <=> 2-(alpha-Hydroxypropyl)thiamine diphosphate + CO2 (R10996, EC 1.2.4.4). Catalysed by 2-oxoisovalerate dehydrogenase E1 component subunit alpha: BCKDHA; 2-oxoisovalerate dehydrogenase E1 component subunit beta: BCKDHB.
- 2-(alpha-Hydroxypropyl)thiamine diphosphate <=> Enzyme N6-(S-propyldihydrolipoyl)lysine. 2-(alpha-Hydroxypropyl)thiamine diphosphate + Enzyme N6-(lipoyl)lysine <=> Enzyme N6-(S-propyldihydrolipoyl)lysine + Thiamin diphosphate (R10997, EC 1.2.4.4). Catalysed by 2-oxoisovalerate dehydrogenase E1 component subunit alpha: BCKDHA; 2-oxoisovalerate dehydrogenase E1 component subunit beta: BCKDHB.
- (S)-3-Methyl-2-oxopentanoic acid <=> [Dihydrolipoyllysine-residue (2-methylpropanoyl)transferase] S-(2-methylbutanoyl)dihydrolipoyllysine. (S)-3-Methyl-2-oxopentanoic acid + Enzyme N6-(lipoyl)lysine <=> [Dihydrolipoyllysine-residue (2-methylpropanoyl)transferase] S-(2-methylbutanoyl)dihydrolipoyllysine + CO2 (R04225, EC 1.2.4.4). Catalysed by 2-oxoisovalerate dehydrogenase E1 component subunit alpha: BCKDHA; 2-oxoisovalerate dehydrogenase E1 component subunit beta: BCKDHB.
- D-Fructose <=> D-Fructose 6-phosphate. ATP + D-Fructose <=> ADP + D-Fructose 6-phosphate (R00760, EC 2.7.1.1). Catalysed by hexokinase: 133340363, 133343558.
- D-Fructose <=> D-Fructose 1-phosphate. ATP + D-Fructose <=> ADP + D-Fructose 1-phosphate (R00866, EC 2.7.1.3). Catalysed by ketohexokinase: KHK (133348894).
- D-Fructose 1-phosphate <=> Glycerone phosphate. D-Fructose 1-phosphate <=> Glycerone phosphate + D-Glyceraldehyde (R02568, EC 4.1.2.13). Catalysed by fructose-bisphosphate aldolase, class I: 133348527, 133348971.
- alpha-D-Glucose <=> beta-D-Glucose (R01602, EC 5.1.3.3). Catalysed by aldose 1-epimerase: GALM.
- beta-D-Glucose <=> beta-D-Glucose 6-phosphate. ATP + beta-D-Glucose <=> ADP + beta-D-Glucose 6-phosphate (R01600, EC 2.7.1.1, 2.7.1.2). Catalysed by hexokinase: 133340363, 133343558; glucokinase: GCK.
- beta-D-Glucose <=> beta-D-Glucose 6-phosphate. beta-D-Glucose + ADP <=> beta-D-Glucose 6-phosphate + AMP (R09086, EC 2.7.1.147). Catalysed by ADP-dependent glucokinase: 133341378, ADPGK.
- alpha-D-Glucose <=> Dextrin. Dextrin + H2O <=> D-Glucose + Dextrin (R01791, EC 3.2.1.3). Catalysed by maltase-glucoamylase: 133357558.
- alpha-D-Glucose 6-phosphate <=> alpha-D-Glucose. alpha-D-Glucose 6-phosphate + H2O <=> alpha-D-Glucose + Orthophosphate (R01788, EC 3.1.3.9). Catalysed by glucose-6-phosphatase: G6PC3 (133345136), 133345279, 133358373.
- (GlcNAc)1 (Man)1 (Ser/Thr)1 <=> (GlcNAc)2 (Man)1 (Ser/Thr)1. UDP-N-acetyl-D-glucosamine + G13026 <=> UDP + G13028 (R07621, EC 2.4.1.-). Catalysed by mannosyl alpha-1,6-glycoprotein beta-1,6-N-acetyl-glucosaminyltransferase, isozyme B: 133353583.
- CTP <=> CMP. CTP + H2O <=> CMP + Diphosphate (R00515, EC 3.6.1.9, 3.6.1.-). Catalysed by ectonucleotide pyrophosphatase/phosphodiesterase family member 1/3: 133347668; putative bifunctional nucleoside triphosphate pyrophosphatase / methyltransferase: 133357796.
- CMP <=> Cytidine. CMP + H2O <=> Cytidine + Orthophosphate (R00511, EC 3.1.3.5, 3.1.3.91). Catalysed by 5'-nucleotidase: 133341508, 133343363, 133345517, 133347196; 7-methylguanosine nucleotidase: 133344592, NT5C3A (133344896).
- Cytidine <=> Uridine. Cytidine + H2O <=> Uridine + Ammonia (R01878, EC 3.5.4.5). Catalysed by cytidine deaminase: CDA (133358189).
- Malonate <=> Malonyl-CoA. ATP + Malonate + CoA <=> AMP + Diphosphate + Malonyl-CoA (R12300, EC 6.2.1.76, 6.2.1.-). Catalysed by malonyl-CoA/methylmalonyl-CoA synthetase: 133357913, 133358034.
- Uracil <=> Pseudouridine 5'-phosphate. Uracil + D-Ribose 5-phosphate <=> Pseudouridine 5'-phosphate + H2O (R01055, EC 4.2.1.70). Catalysed by pseudouridylate synthase / pseudouridine kinase: 133342659.
- CMP <=> Cytidine. ATP + Cytidine <=> ADP + CMP (R00513, EC 2.7.1.48). Catalysed by uridine kinase: UCK2 (133341847), UCKL1 (133349169).
- CMP <=> Cytidine. UTP + Cytidine <=> UDP + CMP (R00516). Catalysed by uridine kinase: UCK2, UCKL1.
- CMP <=> Cytidine. GTP + Cytidine <=> GDP + CMP (R00517, EC 2.7.1.48). Catalysed by uridine kinase: UCK2, UCKL1.
- CMP <=> Cytidine. dATP + Cytidine <=> dADP + CMP (R01548). Catalysed by uridine kinase: UCK2, UCKL1.
- CMP <=> Cytidine. dGTP + Cytidine <=> dGDP + CMP (R02091). Catalysed by uridine kinase: UCK2, UCKL1.
- CMP <=> Cytidine. dCTP + Cytidine <=> dCDP + CMP (R02371). Catalysed by uridine kinase: UCK2, UCKL1.
- CMP <=> Cytidine. dUTP + Cytidine <=> dUDP + CMP (R02372). Catalysed by uridine kinase: UCK2, UCKL1.
- CTP <=> CDP. CTP + H2O <=> CDP + Orthophosphate (R00569, EC 3.6.1.5). Catalysed by apyrase: 133343349, 133345504.
- CDP <=> CMP. ATP + CMP <=> ADP + CDP (R00512, EC 2.7.4.14). Catalysed by UMP-CMP kinase: 133358856, CMPK1; UMP-CMP kinase 2, mitochondrial: CMPK2.
- CDP <=> CMP. CDP + H2O <=> CMP + Orthophosphate (R00514, EC 3.6.1.5). Catalysed by apyrase: 133343349, 133345504.
- UTP <=> UDP. UTP + H2O <=> UDP + Orthophosphate (R00159, EC 3.6.1.5). Catalysed by apyrase: 133343349, 133345504.
- dUMP <=> dCMP. dCMP + H2O <=> dUMP + Ammonia (R01663, EC 3.5.4.12). Catalysed by dCMP deaminase: DCTD (133347649).
- L-Lysine + Biotin <=> Biocytin. Biocytin + H2O <=> Biotin + L-Lysine (R01077, EC 3.5.1.12). Catalysed by biotinidase: BTD (133345176).
- D-Proline <=> 1-Pyrroline-2-carboxylate. D-Proline + Oxygen <=> 1-Pyrroline-2-carboxylate + Hydrogen peroxide (R02894, EC 1.4.3.3). Catalysed by D-amino-acid oxidase: DAO.
- (S)-2,3,4,5-Tetrahydropyridine-2-carboxylate <=> L-Pipecolate. L-Pipecolate + Oxygen <=> (S)-2,3,4,5-Tetrahydropyridine-2-carboxylate + Hydrogen peroxide (R02204, EC 1.5.3.7). Catalysed by sarcosine oxidase / L-pipecolate oxidase: PIPOX.
- L-Serine <=> Dehydroalanine. L-Serine <=> Dehydroalanine + H2O (R00590, EC 4.3.1.17). Catalysed by L-serine/L-threonine ammonia-lyase: SDS.
- L-Serine <=> L-Cysteine. L-Serine + Hydrogen sulfide <=> L-Cysteine + H2O (R00891, EC 4.2.1.22). Catalysed by cystathionine beta-synthase: 133342089.
- L-Serine <=> 5,10-Methylenetetrahydromethanopterin. L-Serine + 5,6,7,8-Tetrahydromethanopterin <=> 5,10-Methylenetetrahydromethanopterin + Glycine + H2O (R09099, EC 2.1.2.1). Catalysed by glycine hydroxymethyltransferase: SHMT1, SHMT2.
- UDP-N-acetyl-alpha-D-glucosamine <=> Chitin. UDP-N-acetyl-alpha-D-glucosamine + Chitin <=> UDP + Chitin (R02335, EC 2.4.1.16). Catalysed by chitin synthase: 133359432, 133359437, 133359440, 133359514, 133359701.
- Chitin <=> N-Acetyl-D-glucosamine. Chitin + H2O <=> N-Acetyl-D-glucosamine + Chitin (R01206, EC 3.2.1.14). Catalysed by chitinase: 133359759, 133359931, 133359964.
- N-Acetyl-D-glucosamine <=> N-Acetyl-D-mannosamine (R01207, EC 5.1.3.8). Catalysed by N-acylglucosamine 2-epimerase: RENBP (133356399).
- Chitin <=> Chitobiose. Chitin + H2O <=> Chitobiose + Chitin (R02334, EC 3.2.1.14). Catalysed by chitinase: 133359759, 133359931, 133359964.
- Chitobiose <=> N-Acetyl-D-glucosamine. Chitobiose + H2O <=> 2 N-Acetyl-D-glucosamine (R00022, EC 3.2.1.52). Catalysed by hexosaminidase: 133346647.
- Uroporphyrinogen I <=> Coproporphyrinogen I. Uroporphyrinogen I <=> Coproporphyrinogen I + 4 CO2 (R04972, EC 4.1.1.37). Catalysed by uroporphyrinogen decarboxylase: UROD.
- Heme <=> Biliverdin. Heme + 3 [Reduced NADPH---hemoprotein reductase] + 3 Oxygen <=> Biliverdin + CO + Fe2+ + 3 [Oxidized NADPH---hemoprotein reductase] + 3 H2O (R00311, EC 1.14.14.18). Catalysed by heme oxygenase 2: 133340629, 133340632.
- L-Proline <=> Hydroxyproline. L-Proline + 2-Oxoglutarate + Oxygen <=> Hydroxyproline + Succinate + CO2 (R01252, EC 1.14.11.2). Catalysed by prolyl 4-hydroxylase: 133341866, P4HA3 (133342945), P4HA1 (133350700), 133359390, 133359589.
- Hydroxyproline <=> L-1-Pyrroline-3-hydroxy-5-carboxylate. Hydroxyproline + NAD+ <=> L-1-Pyrroline-3-hydroxy-5-carboxylate + NADH + H+ (R03291, EC 1.5.1.2). Catalysed by pyrroline-5-carboxylate reductase: PYCR3, 133357975.
- Hydroxyproline <=> L-1-Pyrroline-3-hydroxy-5-carboxylate. Hydroxyproline + NADP+ <=> L-1-Pyrroline-3-hydroxy-5-carboxylate + NADPH + H+ (R03293, EC 1.5.1.2). Catalysed by pyrroline-5-carboxylate reductase: PYCR3, 133357975.
